Reactions with no subsystem in Komagataella phaffii GS115 (part 83 of 115)
Subsystem of modelPP_hLF (edkerk/pcSecYeastSpecies), a genome-scale metabolic model of Komagataella phaffii GS115. It holds 18092 reactions and 849 genes.

15582. r_PAS_chr2-1_0649_peptide_translation
   2182 H2O + 1091 ATP + 1091 GTP + 27 L-Tyrosyl-tRNA(Tyr) + 35 L-Alanyl-tRNA(Ala) + 21 L-Arginyl-tRNA(Arg) + 20 L-Asparaginyl-tRNA(Asn) + 9 L-Cysteinyl-tRNA(Cys) + 17 L-Glutaminyl-tRNA(Gln) + 42 Glycyl-tRNA(Gly) + 6 L-Histidyl-tRNA(His) + 44 L-Isoleucyl-tRNA(Ile) + 42 L-Leucyl-tRNA(Leu) + 19 L-Lysine-tRNA (Lys) + 14 L-Methionyl-tRNA (Met) + 50 L-Phenylalanyl-tRNA(Phe) + 20 L-Prolyl-tRNA(Pro) + 44 L-Seryl-tRNA(Ser) + 37 L-Threonyl-tRNA(Thr) + 16 L-Tryptophanyl-tRNA(Trp) + 41 L-Valyl-tRNA(Val) + 18 L-Aspartyl-tRNA(Asp) + 23 L-Glutamyl-tRNA(Glu) -> 2182 H+ + 2182 Phosphate + 1091 ADP + 1091 GDP + 27 tRNA(Tyr) + 35 tRNA(Ala) + 21 tRNA(Arg) + 20 tRNA(Asn) + 9 tRNA(Cys) + 17 tRNA(Gln) + 42 tRNA(Gly) + 6 tRNA(His) + 44 tRNA(Ile) + 42 tRNA(Leu) + 19 tRNA(Lys) + 14 tRNA(Met) + 50 tRNA(Phe) + 20 tRNA(Pro) + 44 tRNA(Ser) + 37 tRNA(Thr) + 16 tRNA(Trp) + 41 tRNA(Val) + 18 tRNA(Asp) + 23 tRNA (Glu) + PAS_chr2-1_0649_peptide  (cytoplasm)

15583. r_PAS_chr2-1_0652_peptide_translation
   3546 H2O + 1773 ATP + 1773 GTP + 29 L-Tyrosyl-tRNA(Tyr) + 54 L-Alanyl-tRNA(Ala) + 28 L-Arginyl-tRNA(Arg) + 49 L-Asparaginyl-tRNA(Asn) + 8 L-Cysteinyl-tRNA(Cys) + 31 L-Glutaminyl-tRNA(Gln) + 38 Glycyl-tRNA(Gly) + 13 L-Histidyl-tRNA(His) + 55 L-Isoleucyl-tRNA(Ile) + 95 L-Leucyl-tRNA(Leu) + 58 L-Lysine-tRNA (Lys) + 12 L-Methionyl-tRNA (Met) + 48 L-Phenylalanyl-tRNA(Phe) + 30 L-Prolyl-tRNA(Pro) + 74 L-Seryl-tRNA(Ser) + 64 L-Threonyl-tRNA(Thr) + 16 L-Tryptophanyl-tRNA(Trp) + 73 L-Valyl-tRNA(Val) + 58 L-Aspartyl-tRNA(Asp) + 53 L-Glutamyl-tRNA(Glu) -> 3546 H+ + 3546 Phosphate + 1773 ADP + 1773 GDP + 29 tRNA(Tyr) + 54 tRNA(Ala) + 28 tRNA(Arg) + 49 tRNA(Asn) + 8 tRNA(Cys) + 31 tRNA(Gln) + 38 tRNA(Gly) + 13 tRNA(His) + 55 tRNA(Ile) + 95 tRNA(Leu) + 58 tRNA(Lys) + 12 tRNA(Met) + 48 tRNA(Phe) + 30 tRNA(Pro) + 74 tRNA(Ser) + 64 tRNA(Thr) + 16 tRNA(Trp) + 73 tRNA(Val) + 58 tRNA(Asp) + 53 tRNA (Glu) + PAS_chr2-1_0652_peptide  (cytoplasm)

15584. r_PAS_chr2-1_0657_peptide_translation
   1882 H2O + 941 ATP + 941 GTP + 14 L-Tyrosyl-tRNA(Tyr) + 41 L-Alanyl-tRNA(Ala) + 15 L-Arginyl-tRNA(Arg) + 28 L-Asparaginyl-tRNA(Asn) + 3 L-Cysteinyl-tRNA(Cys) + 18 L-Glutaminyl-tRNA(Gln) + 33 Glycyl-tRNA(Gly) + 11 L-Histidyl-tRNA(His) + 36 L-Isoleucyl-tRNA(Ile) + 49 L-Leucyl-tRNA(Leu) + 28 L-Lysine-tRNA (Lys) + 9 L-Methionyl-tRNA (Met) + 13 L-Phenylalanyl-tRNA(Phe) + 18 L-Prolyl-tRNA(Pro) + 39 L-Seryl-tRNA(Ser) + 26 L-Threonyl-tRNA(Thr) + 3 L-Tryptophanyl-tRNA(Trp) + 35 L-Valyl-tRNA(Val) + 21 L-Aspartyl-tRNA(Asp) + 30 L-Glutamyl-tRNA(Glu) -> 1882 H+ + 1882 Phosphate + 941 ADP + 941 GDP + 14 tRNA(Tyr) + 41 tRNA(Ala) + 15 tRNA(Arg) + 28 tRNA(Asn) + 3 tRNA(Cys) + 18 tRNA(Gln) + 33 tRNA(Gly) + 11 tRNA(His) + 36 tRNA(Ile) + 49 tRNA(Leu) + 28 tRNA(Lys) + 9 tRNA(Met) + 13 tRNA(Phe) + 18 tRNA(Pro) + 39 tRNA(Ser) + 26 tRNA(Thr) + 3 tRNA(Trp) + 35 tRNA(Val) + 21 tRNA(Asp) + 30 tRNA (Glu) + PAS_chr2-1_0657_peptide  (cytoplasm)

15585. r_PAS_chr2-1_0659_peptide_translation
   2306 H2O + 1153 ATP + 1153 GTP + 30 L-Tyrosyl-tRNA(Tyr) + 49 L-Alanyl-tRNA(Ala) + 22 L-Arginyl-tRNA(Arg) + 21 L-Asparaginyl-tRNA(Asn) + 9 L-Cysteinyl-tRNA(Cys) + 6 L-Glutaminyl-tRNA(Gln) + 48 Glycyl-tRNA(Gly) + 8 L-Histidyl-tRNA(His) + 61 L-Isoleucyl-tRNA(Ile) + 54 L-Leucyl-tRNA(Leu) + 23 L-Lysine-tRNA (Lys) + 11 L-Methionyl-tRNA (Met) + 42 L-Phenylalanyl-tRNA(Phe) + 22 L-Prolyl-tRNA(Pro) + 44 L-Seryl-tRNA(Ser) + 35 L-Threonyl-tRNA(Thr) + 13 L-Tryptophanyl-tRNA(Trp) + 38 L-Valyl-tRNA(Val) + 13 L-Aspartyl-tRNA(Asp) + 27 L-Glutamyl-tRNA(Glu) -> 2306 H+ + 2306 Phosphate + 1153 ADP + 1153 GDP + 30 tRNA(Tyr) + 49 tRNA(Ala) + 22 tRNA(Arg) + 21 tRNA(Asn) + 9 tRNA(Cys) + 6 tRNA(Gln) + 48 tRNA(Gly) + 8 tRNA(His) + 61 tRNA(Ile) + 54 tRNA(Leu) + 23 tRNA(Lys) + 11 tRNA(Met) + 42 tRNA(Phe) + 22 tRNA(Pro) + 44 tRNA(Ser) + 35 tRNA(Thr) + 13 tRNA(Trp) + 38 tRNA(Val) + 13 tRNA(Asp) + 27 tRNA (Glu) + PAS_chr2-1_0659_peptide  (cytoplasm)

15586. r_PAS_chr2-1_0660_peptide_translation
   2306 H2O + 1153 ATP + 1153 GTP + 18 L-Tyrosyl-tRNA(Tyr) + 56 L-Alanyl-tRNA(Ala) + 25 L-Arginyl-tRNA(Arg) + 26 L-Asparaginyl-tRNA(Asn) + 3 L-Cysteinyl-tRNA(Cys) + 17 L-Glutaminyl-tRNA(Gln) + 35 Glycyl-tRNA(Gly) + 13 L-Histidyl-tRNA(His) + 35 L-Isoleucyl-tRNA(Ile) + 54 L-Leucyl-tRNA(Leu) + 45 L-Lysine-tRNA (Lys) + 6 L-Methionyl-tRNA (Met) + 23 L-Phenylalanyl-tRNA(Phe) + 26 L-Prolyl-tRNA(Pro) + 48 L-Seryl-tRNA(Ser) + 28 L-Threonyl-tRNA(Thr) + 5 L-Tryptophanyl-tRNA(Trp) + 41 L-Valyl-tRNA(Val) + 34 L-Aspartyl-tRNA(Asp) + 38 L-Glutamyl-tRNA(Glu) -> 2306 H+ + 2306 Phosphate + 1153 ADP + 1153 GDP + 18 tRNA(Tyr) + 56 tRNA(Ala) + 25 tRNA(Arg) + 26 tRNA(Asn) + 3 tRNA(Cys) + 17 tRNA(Gln) + 35 tRNA(Gly) + 13 tRNA(His) + 35 tRNA(Ile) + 54 tRNA(Leu) + 45 tRNA(Lys) + 6 tRNA(Met) + 23 tRNA(Phe) + 26 tRNA(Pro) + 48 tRNA(Ser) + 28 tRNA(Thr) + 5 tRNA(Trp) + 41 tRNA(Val) + 34 tRNA(Asp) + 38 tRNA (Glu) + PAS_chr2-1_0660_peptide  (cytoplasm)

15587. r_PAS_chr2-1_0661_peptide_translation
   7518 H2O + 3759 ATP + 3759 GTP + 100 L-Tyrosyl-tRNA(Tyr) + 142 L-Alanyl-tRNA(Ala) + 114 L-Arginyl-tRNA(Arg) + 86 L-Asparaginyl-tRNA(Asn) + 29 L-Cysteinyl-tRNA(Cys) + 78 L-Glutaminyl-tRNA(Gln) + 119 Glycyl-tRNA(Gly) + 41 L-Histidyl-tRNA(His) + 121 L-Isoleucyl-tRNA(Ile) + 179 L-Leucyl-tRNA(Leu) + 72 L-Lysine-tRNA (Lys) + 52 L-Methionyl-tRNA (Met) + 116 L-Phenylalanyl-tRNA(Phe) + 84 L-Prolyl-tRNA(Pro) + 120 L-Seryl-tRNA(Ser) + 94 L-Threonyl-tRNA(Thr) + 40 L-Tryptophanyl-tRNA(Trp) + 107 L-Valyl-tRNA(Val) + 87 L-Aspartyl-tRNA(Asp) + 98 L-Glutamyl-tRNA(Glu) -> 7518 H+ + 7518 Phosphate + 3759 ADP + 3759 GDP + 100 tRNA(Tyr) + 142 tRNA(Ala) + 114 tRNA(Arg) + 86 tRNA(Asn) + 29 tRNA(Cys) + 78 tRNA(Gln) + 119 tRNA(Gly) + 41 tRNA(His) + 121 tRNA(Ile) + 179 tRNA(Leu) + 72 tRNA(Lys) + 52 tRNA(Met) + 116 tRNA(Phe) + 84 tRNA(Pro) + 120 tRNA(Ser) + 94 tRNA(Thr) + 40 tRNA(Trp) + 107 tRNA(Val) + 87 tRNA(Asp) + 98 tRNA (Glu) + PAS_chr2-1_0661_peptide  (cytoplasm)

15588. r_PAS_chr2-1_0667_peptide_translation
   2718 H2O + 1359 ATP + 1359 GTP + 31 L-Tyrosyl-tRNA(Tyr) + 34 L-Alanyl-tRNA(Ala) + 39 L-Arginyl-tRNA(Arg) + 32 L-Asparaginyl-tRNA(Asn) + 11 L-Cysteinyl-tRNA(Cys) + 22 L-Glutaminyl-tRNA(Gln) + 42 Glycyl-tRNA(Gly) + 17 L-Histidyl-tRNA(His) + 37 L-Isoleucyl-tRNA(Ile) + 73 L-Leucyl-tRNA(Leu) + 33 L-Lysine-tRNA (Lys) + 10 L-Methionyl-tRNA (Met) + 31 L-Phenylalanyl-tRNA(Phe) + 26 L-Prolyl-tRNA(Pro) + 54 L-Seryl-tRNA(Ser) + 39 L-Threonyl-tRNA(Thr) + 13 L-Tryptophanyl-tRNA(Trp) + 39 L-Valyl-tRNA(Val) + 50 L-Aspartyl-tRNA(Asp) + 46 L-Glutamyl-tRNA(Glu) -> 2718 H+ + 2718 Phosphate + 1359 ADP + 1359 GDP + 31 tRNA(Tyr) + 34 tRNA(Ala) + 39 tRNA(Arg) + 32 tRNA(Asn) + 11 tRNA(Cys) + 22 tRNA(Gln) + 42 tRNA(Gly) + 17 tRNA(His) + 37 tRNA(Ile) + 73 tRNA(Leu) + 33 tRNA(Lys) + 10 tRNA(Met) + 31 tRNA(Phe) + 26 tRNA(Pro) + 54 tRNA(Ser) + 39 tRNA(Thr) + 13 tRNA(Trp) + 39 tRNA(Val) + 50 tRNA(Asp) + 46 tRNA (Glu) + PAS_chr2-1_0667_peptide  (cytoplasm)

15589. r_PAS_chr2-1_0668_peptide_translation
   3226 H2O + 1613 ATP + 1613 GTP + 31 L-Tyrosyl-tRNA(Tyr) + 31 L-Alanyl-tRNA(Ala) + 46 L-Arginyl-tRNA(Arg) + 50 L-Asparaginyl-tRNA(Asn) + 16 L-Glutaminyl-tRNA(Gln) + 22 Glycyl-tRNA(Gly) + 19 L-Histidyl-tRNA(His) + 44 L-Isoleucyl-tRNA(Ile) + 91 L-Leucyl-tRNA(Leu) + 65 L-Lysine-tRNA (Lys) + 11 L-Methionyl-tRNA (Met) + 46 L-Phenylalanyl-tRNA(Phe) + 36 L-Prolyl-tRNA(Pro) + 66 L-Seryl-tRNA(Ser) + 42 L-Threonyl-tRNA(Thr) + 12 L-Tryptophanyl-tRNA(Trp) + 49 L-Valyl-tRNA(Val) + 69 L-Aspartyl-tRNA(Asp) + 60 L-Glutamyl-tRNA(Glu) -> 3226 H+ + 3226 Phosphate + 1613 ADP + 1613 GDP + 31 tRNA(Tyr) + 31 tRNA(Ala) + 46 tRNA(Arg) + 50 tRNA(Asn) + 16 tRNA(Gln) + 22 tRNA(Gly) + 19 tRNA(His) + 44 tRNA(Ile) + 91 tRNA(Leu) + 65 tRNA(Lys) + 11 tRNA(Met) + 46 tRNA(Phe) + 36 tRNA(Pro) + 66 tRNA(Ser) + 42 tRNA(Thr) + 12 tRNA(Trp) + 49 tRNA(Val) + 69 tRNA(Asp) + 60 tRNA (Glu) + PAS_chr2-1_0668_peptide  (cytoplasm)

15590. r_PAS_chr2-1_0673_peptide_translation
   1850 H2O + 925 ATP + 925 GTP + 21 L-Tyrosyl-tRNA(Tyr) + 17 L-Alanyl-tRNA(Ala) + 30 L-Arginyl-tRNA(Arg) + 23 L-Asparaginyl-tRNA(Asn) + 5 L-Cysteinyl-tRNA(Cys) + 19 L-Glutaminyl-tRNA(Gln) + 25 Glycyl-tRNA(Gly) + 16 L-Histidyl-tRNA(His) + 33 L-Isoleucyl-tRNA(Ile) + 40 L-Leucyl-tRNA(Leu) + 29 L-Lysine-tRNA (Lys) + 13 L-Methionyl-tRNA (Met) + 22 L-Phenylalanyl-tRNA(Phe) + 21 L-Prolyl-tRNA(Pro) + 39 L-Seryl-tRNA(Ser) + 21 L-Threonyl-tRNA(Thr) + 7 L-Tryptophanyl-tRNA(Trp) + 23 L-Valyl-tRNA(Val) + 29 L-Aspartyl-tRNA(Asp) + 29 L-Glutamyl-tRNA(Glu) -> 1850 H+ + 1850 Phosphate + 925 ADP + 925 GDP + 21 tRNA(Tyr) + 17 tRNA(Ala) + 30 tRNA(Arg) + 23 tRNA(Asn) + 5 tRNA(Cys) + 19 tRNA(Gln) + 25 tRNA(Gly) + 16 tRNA(His) + 33 tRNA(Ile) + 40 tRNA(Leu) + 29 tRNA(Lys) + 13 tRNA(Met) + 22 tRNA(Phe) + 21 tRNA(Pro) + 39 tRNA(Ser) + 21 tRNA(Thr) + 7 tRNA(Trp) + 23 tRNA(Val) + 29 tRNA(Asp) + 29 tRNA (Glu) + PAS_chr2-1_0673_peptide  (cytoplasm)

15591. r_PAS_chr2-1_0679_peptide_translation
   2826 H2O + 1413 ATP + 1413 GTP + 21 L-Tyrosyl-tRNA(Tyr) + 72 L-Alanyl-tRNA(Ala) + 29 L-Arginyl-tRNA(Arg) + 24 L-Asparaginyl-tRNA(Asn) + 8 L-Cysteinyl-tRNA(Cys) + 29 L-Glutaminyl-tRNA(Gln) + 66 Glycyl-tRNA(Gly) + 15 L-Histidyl-tRNA(His) + 48 L-Isoleucyl-tRNA(Ile) + 53 L-Leucyl-tRNA(Leu) + 39 L-Lysine-tRNA (Lys) + 12 L-Methionyl-tRNA (Met) + 28 L-Phenylalanyl-tRNA(Phe) + 32 L-Prolyl-tRNA(Pro) + 46 L-Seryl-tRNA(Ser) + 46 L-Threonyl-tRNA(Thr) + 5 L-Tryptophanyl-tRNA(Trp) + 51 L-Valyl-tRNA(Val) + 40 L-Aspartyl-tRNA(Asp) + 42 L-Glutamyl-tRNA(Glu) -> 2826 H+ + 2826 Phosphate + 1413 ADP + 1413 GDP + 21 tRNA(Tyr) + 72 tRNA(Ala) + 29 tRNA(Arg) + 24 tRNA(Asn) + 8 tRNA(Cys) + 29 tRNA(Gln) + 66 tRNA(Gly) + 15 tRNA(His) + 48 tRNA(Ile) + 53 tRNA(Leu) + 39 tRNA(Lys) + 12 tRNA(Met) + 28 tRNA(Phe) + 32 tRNA(Pro) + 46 tRNA(Ser) + 46 tRNA(Thr) + 5 tRNA(Trp) + 51 tRNA(Val) + 40 tRNA(Asp) + 42 tRNA (Glu) + PAS_chr2-1_0679_peptide  (cytoplasm)

15592. r_PAS_chr2-1_0681_peptide_translation
   826 H2O + 413 ATP + 413 GTP + 7 L-Tyrosyl-tRNA(Tyr) + 15 L-Alanyl-tRNA(Ala) + 9 L-Arginyl-tRNA(Arg) + 7 L-Asparaginyl-tRNA(Asn) + L-Cysteinyl-tRNA(Cys) + 9 L-Glutaminyl-tRNA(Gln) + 16 Glycyl-tRNA(Gly) + 6 L-Histidyl-tRNA(His) + 21 L-Isoleucyl-tRNA(Ile) + 15 L-Leucyl-tRNA(Leu) + 17 L-Lysine-tRNA (Lys) + 5 L-Methionyl-tRNA (Met) + 9 L-Phenylalanyl-tRNA(Phe) + 7 L-Prolyl-tRNA(Pro) + 8 L-Seryl-tRNA(Ser) + 6 L-Threonyl-tRNA(Thr) + 3 L-Tryptophanyl-tRNA(Trp) + 12 L-Valyl-tRNA(Val) + 16 L-Aspartyl-tRNA(Asp) + 17 L-Glutamyl-tRNA(Glu) -> 826 H+ + 826 Phosphate + 413 ADP + 413 GDP + 7 tRNA(Tyr) + 15 tRNA(Ala) + 9 tRNA(Arg) + 7 tRNA(Asn) + tRNA(Cys) + 9 tRNA(Gln) + 16 tRNA(Gly) + 6 tRNA(His) + 21 tRNA(Ile) + 15 tRNA(Leu) + 17 tRNA(Lys) + 5 tRNA(Met) + 9 tRNA(Phe) + 7 tRNA(Pro) + 8 tRNA(Ser) + 6 tRNA(Thr) + 3 tRNA(Trp) + 12 tRNA(Val) + 16 tRNA(Asp) + 17 tRNA (Glu) + PAS_chr2-1_0681_peptide  (cytoplasm)

15593. r_PAS_chr2-1_0684_peptide_translation
   1566 H2O + 783 ATP + 783 GTP + 12 L-Tyrosyl-tRNA(Tyr) + 17 L-Alanyl-tRNA(Ala) + 17 L-Arginyl-tRNA(Arg) + 27 L-Asparaginyl-tRNA(Asn) + 11 L-Cysteinyl-tRNA(Cys) + 15 L-Glutaminyl-tRNA(Gln) + 23 Glycyl-tRNA(Gly) + 2 L-Histidyl-tRNA(His) + 35 L-Isoleucyl-tRNA(Ile) + 50 L-Leucyl-tRNA(Leu) + 22 L-Lysine-tRNA (Lys) + 6 L-Methionyl-tRNA (Met) + 11 L-Phenylalanyl-tRNA(Phe) + 21 L-Prolyl-tRNA(Pro) + 28 L-Seryl-tRNA(Ser) + 24 L-Threonyl-tRNA(Thr) + L-Tryptophanyl-tRNA(Trp) + 22 L-Valyl-tRNA(Val) + 20 L-Aspartyl-tRNA(Asp) + 27 L-Glutamyl-tRNA(Glu) -> 1566 H+ + 1566 Phosphate + 783 ADP + 783 GDP + 12 tRNA(Tyr) + 17 tRNA(Ala) + 17 tRNA(Arg) + 27 tRNA(Asn) + 11 tRNA(Cys) + 15 tRNA(Gln) + 23 tRNA(Gly) + 2 tRNA(His) + 35 tRNA(Ile) + 50 tRNA(Leu) + 22 tRNA(Lys) + 6 tRNA(Met) + 11 tRNA(Phe) + 21 tRNA(Pro) + 28 tRNA(Ser) + 24 tRNA(Thr) + tRNA(Trp) + 22 tRNA(Val) + 20 tRNA(Asp) + 27 tRNA (Glu) + PAS_chr2-1_0684_peptide  (cytoplasm)

15594. r_PAS_chr2-1_0687_peptide_translation
   638 H2O + 319 ATP + 319 GTP + 4 L-Tyrosyl-tRNA(Tyr) + 18 L-Alanyl-tRNA(Ala) + 2 L-Arginyl-tRNA(Arg) + 4 L-Asparaginyl-tRNA(Asn) + 4 L-Cysteinyl-tRNA(Cys) + 2 L-Glutaminyl-tRNA(Gln) + 24 Glycyl-tRNA(Gly) + 2 L-Histidyl-tRNA(His) + 16 L-Isoleucyl-tRNA(Ile) + 19 L-Leucyl-tRNA(Leu) + 4 L-Lysine-tRNA (Lys) + 8 L-Methionyl-tRNA (Met) + 11 L-Phenylalanyl-tRNA(Phe) + 6 L-Prolyl-tRNA(Pro) + 10 L-Seryl-tRNA(Ser) + 5 L-Threonyl-tRNA(Thr) + 13 L-Valyl-tRNA(Val) + 3 L-Aspartyl-tRNA(Asp) + 4 L-Glutamyl-tRNA(Glu) -> 638 H+ + 638 Phosphate + 319 ADP + 319 GDP + 4 tRNA(Tyr) + 18 tRNA(Ala) + 2 tRNA(Arg) + 4 tRNA(Asn) + 4 tRNA(Cys) + 2 tRNA(Gln) + 24 tRNA(Gly) + 2 tRNA(His) + 16 tRNA(Ile) + 19 tRNA(Leu) + 4 tRNA(Lys) + 8 tRNA(Met) + 11 tRNA(Phe) + 6 tRNA(Pro) + 10 tRNA(Ser) + 5 tRNA(Thr) + 13 tRNA(Val) + 3 tRNA(Asp) + 4 tRNA (Glu) + PAS_chr2-1_0687_peptide  (cytoplasm)

15595. r_PAS_chr2-1_0692_peptide_translation
   1298 H2O + 649 ATP + 649 GTP + 14 L-Tyrosyl-tRNA(Tyr) + 20 L-Alanyl-tRNA(Ala) + 7 L-Arginyl-tRNA(Arg) + 9 L-Asparaginyl-tRNA(Asn) + 6 L-Cysteinyl-tRNA(Cys) + 16 L-Glutaminyl-tRNA(Gln) + 20 Glycyl-tRNA(Gly) + 2 L-Histidyl-tRNA(His) + 29 L-Isoleucyl-tRNA(Ile) + 49 L-Leucyl-tRNA(Leu) + 19 L-Lysine-tRNA (Lys) + 10 L-Methionyl-tRNA (Met) + 20 L-Phenylalanyl-tRNA(Phe) + 12 L-Prolyl-tRNA(Pro) + 38 L-Seryl-tRNA(Ser) + 14 L-Threonyl-tRNA(Thr) + 3 L-Tryptophanyl-tRNA(Trp) + 24 L-Valyl-tRNA(Val) + 7 L-Aspartyl-tRNA(Asp) + 5 L-Glutamyl-tRNA(Glu) -> 1298 H+ + 1298 Phosphate + 649 ADP + 649 GDP + 14 tRNA(Tyr) + 20 tRNA(Ala) + 7 tRNA(Arg) + 9 tRNA(Asn) + 6 tRNA(Cys) + 16 tRNA(Gln) + 20 tRNA(Gly) + 2 tRNA(His) + 29 tRNA(Ile) + 49 tRNA(Leu) + 19 tRNA(Lys) + 10 tRNA(Met) + 20 tRNA(Phe) + 12 tRNA(Pro) + 38 tRNA(Ser) + 14 tRNA(Thr) + 3 tRNA(Trp) + 24 tRNA(Val) + 7 tRNA(Asp) + 5 tRNA (Glu) + PAS_chr2-1_0692_peptide  (cytoplasm)

15596. r_PAS_chr2-1_0694_peptide_translation
   2938 H2O + 1469 ATP + 1469 GTP + 16 L-Tyrosyl-tRNA(Tyr) + 27 L-Alanyl-tRNA(Ala) + 33 L-Arginyl-tRNA(Arg) + 39 L-Asparaginyl-tRNA(Asn) + 6 L-Cysteinyl-tRNA(Cys) + 23 L-Glutaminyl-tRNA(Gln) + 24 Glycyl-tRNA(Gly) + 17 L-Histidyl-tRNA(His) + 61 L-Isoleucyl-tRNA(Ile) + 99 L-Leucyl-tRNA(Leu) + 44 L-Lysine-tRNA (Lys) + 14 L-Methionyl-tRNA (Met) + 25 L-Phenylalanyl-tRNA(Phe) + 31 L-Prolyl-tRNA(Pro) + 74 L-Seryl-tRNA(Ser) + 43 L-Threonyl-tRNA(Thr) + 3 L-Tryptophanyl-tRNA(Trp) + 51 L-Valyl-tRNA(Val) + 49 L-Aspartyl-tRNA(Asp) + 55 L-Glutamyl-tRNA(Glu) -> 2938 H+ + 2938 Phosphate + 1469 ADP + 1469 GDP + 16 tRNA(Tyr) + 27 tRNA(Ala) + 33 tRNA(Arg) + 39 tRNA(Asn) + 6 tRNA(Cys) + 23 tRNA(Gln) + 24 tRNA(Gly) + 17 tRNA(His) + 61 tRNA(Ile) + 99 tRNA(Leu) + 44 tRNA(Lys) + 14 tRNA(Met) + 25 tRNA(Phe) + 31 tRNA(Pro) + 74 tRNA(Ser) + 43 tRNA(Thr) + 3 tRNA(Trp) + 51 tRNA(Val) + 49 tRNA(Asp) + 55 tRNA (Glu) + PAS_chr2-1_0694_peptide  (cytoplasm)

15597. r_PAS_chr2-1_0695_peptide_translation
   918 H2O + 459 ATP + 459 GTP + 14 L-Tyrosyl-tRNA(Tyr) + 19 L-Alanyl-tRNA(Ala) + 6 L-Arginyl-tRNA(Arg) + 12 L-Asparaginyl-tRNA(Asn) + 4 L-Cysteinyl-tRNA(Cys) + 5 L-Glutaminyl-tRNA(Gln) + 10 Glycyl-tRNA(Gly) + 4 L-Histidyl-tRNA(His) + 14 L-Isoleucyl-tRNA(Ile) + 29 L-Leucyl-tRNA(Leu) + 13 L-Lysine-tRNA (Lys) + 8 L-Methionyl-tRNA (Met) + 16 L-Phenylalanyl-tRNA(Phe) + 6 L-Prolyl-tRNA(Pro) + 13 L-Seryl-tRNA(Ser) + 18 L-Threonyl-tRNA(Thr) + 2 L-Tryptophanyl-tRNA(Trp) + 19 L-Valyl-tRNA(Val) + 11 L-Aspartyl-tRNA(Asp) + 6 L-Glutamyl-tRNA(Glu) -> 918 H+ + 918 Phosphate + 459 ADP + 459 GDP + 14 tRNA(Tyr) + 19 tRNA(Ala) + 6 tRNA(Arg) + 12 tRNA(Asn) + 4 tRNA(Cys) + 5 tRNA(Gln) + 10 tRNA(Gly) + 4 tRNA(His) + 14 tRNA(Ile) + 29 tRNA(Leu) + 13 tRNA(Lys) + 8 tRNA(Met) + 16 tRNA(Phe) + 6 tRNA(Pro) + 13 tRNA(Ser) + 18 tRNA(Thr) + 2 tRNA(Trp) + 19 tRNA(Val) + 11 tRNA(Asp) + 6 tRNA (Glu) + PAS_chr2-1_0695_peptide  (cytoplasm)

15598. r_PAS_chr2-1_0697_peptide_translation
   5986 H2O + 2993 ATP + 2993 GTP + 61 L-Tyrosyl-tRNA(Tyr) + 62 L-Alanyl-tRNA(Ala) + 63 L-Arginyl-tRNA(Arg) + 88 L-Asparaginyl-tRNA(Asn) + 26 L-Cysteinyl-tRNA(Cys) + 76 L-Glutaminyl-tRNA(Gln) + 57 Glycyl-tRNA(Gly) + 31 L-Histidyl-tRNA(His) + 99 L-Isoleucyl-tRNA(Ile) + 155 L-Leucyl-tRNA(Leu) + 103 L-Lysine-tRNA (Lys) + 24 L-Methionyl-tRNA (Met) + 74 L-Phenylalanyl-tRNA(Phe) + 77 L-Prolyl-tRNA(Pro) + 132 L-Seryl-tRNA(Ser) + 76 L-Threonyl-tRNA(Thr) + 19 L-Tryptophanyl-tRNA(Trp) + 89 L-Valyl-tRNA(Val) + 76 L-Aspartyl-tRNA(Asp) + 108 L-Glutamyl-tRNA(Glu) -> 5986 H+ + 5986 Phosphate + 2993 ADP + 2993 GDP + 61 tRNA(Tyr) + 62 tRNA(Ala) + 63 tRNA(Arg) + 88 tRNA(Asn) + 26 tRNA(Cys) + 76 tRNA(Gln) + 57 tRNA(Gly) + 31 tRNA(His) + 99 tRNA(Ile) + 155 tRNA(Leu) + 103 tRNA(Lys) + 24 tRNA(Met) + 74 tRNA(Phe) + 77 tRNA(Pro) + 132 tRNA(Ser) + 76 tRNA(Thr) + 19 tRNA(Trp) + 89 tRNA(Val) + 76 tRNA(Asp) + 108 tRNA (Glu) + PAS_chr2-1_0697_peptide  (cytoplasm)

15599. r_PAS_chr2-1_0698_peptide_translation
   1250 H2O + 625 ATP + 625 GTP + 10 L-Tyrosyl-tRNA(Tyr) + 18 L-Alanyl-tRNA(Ala) + 11 L-Arginyl-tRNA(Arg) + 9 L-Asparaginyl-tRNA(Asn) + 2 L-Cysteinyl-tRNA(Cys) + 12 L-Glutaminyl-tRNA(Gln) + 21 Glycyl-tRNA(Gly) + 5 L-Histidyl-tRNA(His) + 21 L-Isoleucyl-tRNA(Ile) + 27 L-Leucyl-tRNA(Leu) + 21 L-Lysine-tRNA (Lys) + 6 L-Methionyl-tRNA (Met) + 19 L-Phenylalanyl-tRNA(Phe) + 19 L-Prolyl-tRNA(Pro) + 38 L-Seryl-tRNA(Ser) + 17 L-Threonyl-tRNA(Thr) + 4 L-Tryptophanyl-tRNA(Trp) + 18 L-Valyl-tRNA(Val) + 21 L-Aspartyl-tRNA(Asp) + 13 L-Glutamyl-tRNA(Glu) -> 1250 H+ + 1250 Phosphate + 625 ADP + 625 GDP + 10 tRNA(Tyr) + 18 tRNA(Ala) + 11 tRNA(Arg) + 9 tRNA(Asn) + 2 tRNA(Cys) + 12 tRNA(Gln) + 21 tRNA(Gly) + 5 tRNA(His) + 21 tRNA(Ile) + 27 tRNA(Leu) + 21 tRNA(Lys) + 6 tRNA(Met) + 19 tRNA(Phe) + 19 tRNA(Pro) + 38 tRNA(Ser) + 17 tRNA(Thr) + 4 tRNA(Trp) + 18 tRNA(Val) + 21 tRNA(Asp) + 13 tRNA (Glu) + PAS_chr2-1_0698_peptide  (cytoplasm)

15600. r_PAS_chr2-1_0710_peptide_translation
   3058 H2O + 1529 ATP + 1529 GTP + 15 L-Tyrosyl-tRNA(Tyr) + 57 L-Alanyl-tRNA(Ala) + 39 L-Arginyl-tRNA(Arg) + 33 L-Asparaginyl-tRNA(Asn) + 5 L-Cysteinyl-tRNA(Cys) + 22 L-Glutaminyl-tRNA(Gln) + 51 Glycyl-tRNA(Gly) + 11 L-Histidyl-tRNA(His) + 54 L-Isoleucyl-tRNA(Ile) + 88 L-Leucyl-tRNA(Leu) + 46 L-Lysine-tRNA (Lys) + 16 L-Methionyl-tRNA (Met) + 26 L-Phenylalanyl-tRNA(Phe) + 42 L-Prolyl-tRNA(Pro) + 62 L-Seryl-tRNA(Ser) + 43 L-Threonyl-tRNA(Thr) + L-Tryptophanyl-tRNA(Trp) + 47 L-Valyl-tRNA(Val) + 49 L-Aspartyl-tRNA(Asp) + 57 L-Glutamyl-tRNA(Glu) -> 3058 H+ + 3058 Phosphate + 1529 ADP + 1529 GDP + 15 tRNA(Tyr) + 57 tRNA(Ala) + 39 tRNA(Arg) + 33 tRNA(Asn) + 5 tRNA(Cys) + 22 tRNA(Gln) + 51 tRNA(Gly) + 11 tRNA(His) + 54 tRNA(Ile) + 88 tRNA(Leu) + 46 tRNA(Lys) + 16 tRNA(Met) + 26 tRNA(Phe) + 42 tRNA(Pro) + 62 tRNA(Ser) + 43 tRNA(Thr) + tRNA(Trp) + 47 tRNA(Val) + 49 tRNA(Asp) + 57 tRNA (Glu) + PAS_chr2-1_0710_peptide  (cytoplasm)

15601. r_PAS_chr2-1_0716_peptide_translation
   2246 H2O + 1123 ATP + 1123 GTP + 18 L-Tyrosyl-tRNA(Tyr) + 50 L-Alanyl-tRNA(Ala) + 24 L-Arginyl-tRNA(Arg) + 34 L-Asparaginyl-tRNA(Asn) + 10 L-Cysteinyl-tRNA(Cys) + 24 L-Glutaminyl-tRNA(Gln) + 37 Glycyl-tRNA(Gly) + 20 L-Histidyl-tRNA(His) + 38 L-Isoleucyl-tRNA(Ile) + 42 L-Leucyl-tRNA(Leu) + 35 L-Lysine-tRNA (Lys) + 15 L-Methionyl-tRNA (Met) + 17 L-Phenylalanyl-tRNA(Phe) + 28 L-Prolyl-tRNA(Pro) + 44 L-Seryl-tRNA(Ser) + 30 L-Threonyl-tRNA(Thr) + 4 L-Tryptophanyl-tRNA(Trp) + 37 L-Valyl-tRNA(Val) + 31 L-Aspartyl-tRNA(Asp) + 23 L-Glutamyl-tRNA(Glu) -> 2246 H+ + 2246 Phosphate + 1123 ADP + 1123 GDP + 18 tRNA(Tyr) + 50 tRNA(Ala) + 24 tRNA(Arg) + 34 tRNA(Asn) + 10 tRNA(Cys) + 24 tRNA(Gln) + 37 tRNA(Gly) + 20 tRNA(His) + 38 tRNA(Ile) + 42 tRNA(Leu) + 35 tRNA(Lys) + 15 tRNA(Met) + 17 tRNA(Phe) + 28 tRNA(Pro) + 44 tRNA(Ser) + 30 tRNA(Thr) + 4 tRNA(Trp) + 37 tRNA(Val) + 31 tRNA(Asp) + 23 tRNA (Glu) + PAS_chr2-1_0716_peptide  (cytoplasm)

15602. r_PAS_chr2-1_0727_peptide_translation
   1874 H2O + 937 ATP + 937 GTP + 19 L-Tyrosyl-tRNA(Tyr) + 26 L-Alanyl-tRNA(Ala) + 11 L-Arginyl-tRNA(Arg) + 17 L-Asparaginyl-tRNA(Asn) + 8 L-Cysteinyl-tRNA(Cys) + 8 L-Glutaminyl-tRNA(Gln) + 30 Glycyl-tRNA(Gly) + 9 L-Histidyl-tRNA(His) + 44 L-Isoleucyl-tRNA(Ile) + 72 L-Leucyl-tRNA(Leu) + 21 L-Lysine-tRNA (Lys) + 14 L-Methionyl-tRNA (Met) + 41 L-Phenylalanyl-tRNA(Phe) + 25 L-Prolyl-tRNA(Pro) + 35 L-Seryl-tRNA(Ser) + 17 L-Threonyl-tRNA(Thr) + 3 L-Tryptophanyl-tRNA(Trp) + 33 L-Valyl-tRNA(Val) + 18 L-Aspartyl-tRNA(Asp) + 17 L-Glutamyl-tRNA(Glu) -> 1874 H+ + 1874 Phosphate + 937 ADP + 937 GDP + 19 tRNA(Tyr) + 26 tRNA(Ala) + 11 tRNA(Arg) + 17 tRNA(Asn) + 8 tRNA(Cys) + 8 tRNA(Gln) + 30 tRNA(Gly) + 9 tRNA(His) + 44 tRNA(Ile) + 72 tRNA(Leu) + 21 tRNA(Lys) + 14 tRNA(Met) + 41 tRNA(Phe) + 25 tRNA(Pro) + 35 tRNA(Ser) + 17 tRNA(Thr) + 3 tRNA(Trp) + 33 tRNA(Val) + 18 tRNA(Asp) + 17 tRNA (Glu) + PAS_chr2-1_0727_peptide  (cytoplasm)

15603. r_PAS_chr2-1_0736_peptide_translation
   1394 H2O + 697 ATP + 697 GTP + 8 L-Tyrosyl-tRNA(Tyr) + 21 L-Alanyl-tRNA(Ala) + 27 L-Arginyl-tRNA(Arg) + 17 L-Asparaginyl-tRNA(Asn) + 6 L-Cysteinyl-tRNA(Cys) + 11 L-Glutaminyl-tRNA(Gln) + 22 Glycyl-tRNA(Gly) + 9 L-Histidyl-tRNA(His) + 30 L-Isoleucyl-tRNA(Ile) + 32 L-Leucyl-tRNA(Leu) + 21 L-Lysine-tRNA (Lys) + 8 L-Methionyl-tRNA (Met) + 8 L-Phenylalanyl-tRNA(Phe) + 18 L-Prolyl-tRNA(Pro) + 21 L-Seryl-tRNA(Ser) + 17 L-Threonyl-tRNA(Thr) + 2 L-Tryptophanyl-tRNA(Trp) + 15 L-Valyl-tRNA(Val) + 25 L-Aspartyl-tRNA(Asp) + 30 L-Glutamyl-tRNA(Glu) -> 1394 H+ + 1394 Phosphate + 697 ADP + 697 GDP + 8 tRNA(Tyr) + 21 tRNA(Ala) + 27 tRNA(Arg) + 17 tRNA(Asn) + 6 tRNA(Cys) + 11 tRNA(Gln) + 22 tRNA(Gly) + 9 tRNA(His) + 30 tRNA(Ile) + 32 tRNA(Leu) + 21 tRNA(Lys) + 8 tRNA(Met) + 8 tRNA(Phe) + 18 tRNA(Pro) + 21 tRNA(Ser) + 17 tRNA(Thr) + 2 tRNA(Trp) + 15 tRNA(Val) + 25 tRNA(Asp) + 30 tRNA (Glu) + PAS_chr2-1_0736_peptide  (cytoplasm)

15604. r_PAS_chr2-1_0739_peptide_translation
   4122 H2O + 2061 ATP + 2061 GTP + 35 L-Tyrosyl-tRNA(Tyr) + 48 L-Alanyl-tRNA(Ala) + 45 L-Arginyl-tRNA(Arg) + 68 L-Asparaginyl-tRNA(Asn) + 13 L-Cysteinyl-tRNA(Cys) + 37 L-Glutaminyl-tRNA(Gln) + 41 Glycyl-tRNA(Gly) + 25 L-Histidyl-tRNA(His) + 68 L-Isoleucyl-tRNA(Ile) + 98 L-Leucyl-tRNA(Leu) + 60 L-Lysine-tRNA (Lys) + 17 L-Methionyl-tRNA (Met) + 50 L-Phenylalanyl-tRNA(Phe) + 42 L-Prolyl-tRNA(Pro) + 119 L-Seryl-tRNA(Ser) + 52 L-Threonyl-tRNA(Thr) + 13 L-Tryptophanyl-tRNA(Trp) + 72 L-Valyl-tRNA(Val) + 62 L-Aspartyl-tRNA(Asp) + 65 L-Glutamyl-tRNA(Glu) -> 4122 H+ + 4122 Phosphate + 2061 ADP + 2061 GDP + 35 tRNA(Tyr) + 48 tRNA(Ala) + 45 tRNA(Arg) + 68 tRNA(Asn) + 13 tRNA(Cys) + 37 tRNA(Gln) + 41 tRNA(Gly) + 25 tRNA(His) + 68 tRNA(Ile) + 98 tRNA(Leu) + 60 tRNA(Lys) + 17 tRNA(Met) + 50 tRNA(Phe) + 42 tRNA(Pro) + 119 tRNA(Ser) + 52 tRNA(Thr) + 13 tRNA(Trp) + 72 tRNA(Val) + 62 tRNA(Asp) + 65 tRNA (Glu) + PAS_chr2-1_0739_peptide  (cytoplasm)

15605. r_PAS_chr2-1_0749_peptide_translation
   1354 H2O + 677 ATP + 677 GTP + 7 L-Tyrosyl-tRNA(Tyr) + 21 L-Alanyl-tRNA(Ala) + 18 L-Arginyl-tRNA(Arg) + 12 L-Asparaginyl-tRNA(Asn) + 2 L-Cysteinyl-tRNA(Cys) + 14 L-Glutaminyl-tRNA(Gln) + 28 Glycyl-tRNA(Gly) + 14 L-Histidyl-tRNA(His) + 23 L-Isoleucyl-tRNA(Ile) + 16 L-Leucyl-tRNA(Leu) + 22 L-Lysine-tRNA (Lys) + 4 L-Methionyl-tRNA (Met) + 18 L-Phenylalanyl-tRNA(Phe) + 13 L-Prolyl-tRNA(Pro) + 16 L-Seryl-tRNA(Ser) + 23 L-Threonyl-tRNA(Thr) + 7 L-Tryptophanyl-tRNA(Trp) + 32 L-Valyl-tRNA(Val) + 28 L-Aspartyl-tRNA(Asp) + 20 L-Glutamyl-tRNA(Glu) -> 1354 H+ + 1354 Phosphate + 677 ADP + 677 GDP + 7 tRNA(Tyr) + 21 tRNA(Ala) + 18 tRNA(Arg) + 12 tRNA(Asn) + 2 tRNA(Cys) + 14 tRNA(Gln) + 28 tRNA(Gly) + 14 tRNA(His) + 23 tRNA(Ile) + 16 tRNA(Leu) + 22 tRNA(Lys) + 4 tRNA(Met) + 18 tRNA(Phe) + 13 tRNA(Pro) + 16 tRNA(Ser) + 23 tRNA(Thr) + 7 tRNA(Trp) + 32 tRNA(Val) + 28 tRNA(Asp) + 20 tRNA (Glu) + PAS_chr2-1_0749_peptide  (cytoplasm)

15606. r_PAS_chr2-1_0751_peptide_translation
   262 H2O + 131 ATP + 131 GTP + 4 L-Tyrosyl-tRNA(Tyr) + 7 L-Alanyl-tRNA(Ala) + 4 L-Arginyl-tRNA(Arg) + 5 L-Asparaginyl-tRNA(Asn) + 4 Glycyl-tRNA(Gly) + L-Histidyl-tRNA(His) + 6 L-Isoleucyl-tRNA(Ile) + 3 L-Leucyl-tRNA(Leu) + 4 L-Lysine-tRNA (Lys) + 3 L-Methionyl-tRNA (Met) + 4 L-Phenylalanyl-tRNA(Phe) + 5 L-Prolyl-tRNA(Pro) + 2 L-Seryl-tRNA(Ser) + 3 L-Threonyl-tRNA(Thr) + L-Tryptophanyl-tRNA(Trp) + 4 L-Valyl-tRNA(Val) + 3 L-Aspartyl-tRNA(Asp) + 2 L-Glutamyl-tRNA(Glu) -> 262 H+ + 262 Phosphate + 131 ADP + 131 GDP + 4 tRNA(Tyr) + 7 tRNA(Ala) + 4 tRNA(Arg) + 5 tRNA(Asn) + 4 tRNA(Gly) + tRNA(His) + 6 tRNA(Ile) + 3 tRNA(Leu) + 4 tRNA(Lys) + 3 tRNA(Met) + 4 tRNA(Phe) + 5 tRNA(Pro) + 2 tRNA(Ser) + 3 tRNA(Thr) + tRNA(Trp) + 4 tRNA(Val) + 3 tRNA(Asp) + 2 tRNA (Glu) + PAS_chr2-1_0751_peptide  (cytoplasm)

15607. r_PAS_chr2-1_0752_peptide_translation
   2362 H2O + 1181 ATP + 1181 GTP + 27 L-Tyrosyl-tRNA(Tyr) + 33 L-Alanyl-tRNA(Ala) + 32 L-Arginyl-tRNA(Arg) + 30 L-Asparaginyl-tRNA(Asn) + 10 L-Cysteinyl-tRNA(Cys) + 17 L-Glutaminyl-tRNA(Gln) + 36 Glycyl-tRNA(Gly) + 13 L-Histidyl-tRNA(His) + 38 L-Isoleucyl-tRNA(Ile) + 62 L-Leucyl-tRNA(Leu) + 35 L-Lysine-tRNA (Lys) + 9 L-Methionyl-tRNA (Met) + 27 L-Phenylalanyl-tRNA(Phe) + 22 L-Prolyl-tRNA(Pro) + 63 L-Seryl-tRNA(Ser) + 22 L-Threonyl-tRNA(Thr) + 5 L-Tryptophanyl-tRNA(Trp) + 32 L-Valyl-tRNA(Val) + 29 L-Aspartyl-tRNA(Asp) + 48 L-Glutamyl-tRNA(Glu) -> 2362 H+ + 2362 Phosphate + 1181 ADP + 1181 GDP + 27 tRNA(Tyr) + 33 tRNA(Ala) + 32 tRNA(Arg) + 30 tRNA(Asn) + 10 tRNA(Cys) + 17 tRNA(Gln) + 36 tRNA(Gly) + 13 tRNA(His) + 38 tRNA(Ile) + 62 tRNA(Leu) + 35 tRNA(Lys) + 9 tRNA(Met) + 27 tRNA(Phe) + 22 tRNA(Pro) + 63 tRNA(Ser) + 22 tRNA(Thr) + 5 tRNA(Trp) + 32 tRNA(Val) + 29 tRNA(Asp) + 48 tRNA (Glu) + PAS_chr2-1_0752_peptide  (cytoplasm)

15608. r_PAS_chr2-1_0753_peptide_translation
   2142 H2O + 1071 ATP + 1071 GTP + 30 L-Tyrosyl-tRNA(Tyr) + 24 L-Alanyl-tRNA(Ala) + 23 L-Arginyl-tRNA(Arg) + 29 L-Asparaginyl-tRNA(Asn) + 3 L-Cysteinyl-tRNA(Cys) + 16 L-Glutaminyl-tRNA(Gln) + 32 Glycyl-tRNA(Gly) + 19 L-Histidyl-tRNA(His) + 26 L-Isoleucyl-tRNA(Ile) + 50 L-Leucyl-tRNA(Leu) + 36 L-Lysine-tRNA (Lys) + 12 L-Methionyl-tRNA (Met) + 30 L-Phenylalanyl-tRNA(Phe) + 20 L-Prolyl-tRNA(Pro) + 34 L-Seryl-tRNA(Ser) + 35 L-Threonyl-tRNA(Thr) + 13 L-Tryptophanyl-tRNA(Trp) + 39 L-Valyl-tRNA(Val) + 33 L-Aspartyl-tRNA(Asp) + 31 L-Glutamyl-tRNA(Glu) -> 2142 H+ + 2142 Phosphate + 1071 ADP + 1071 GDP + 30 tRNA(Tyr) + 24 tRNA(Ala) + 23 tRNA(Arg) + 29 tRNA(Asn) + 3 tRNA(Cys) + 16 tRNA(Gln) + 32 tRNA(Gly) + 19 tRNA(His) + 26 tRNA(Ile) + 50 tRNA(Leu) + 36 tRNA(Lys) + 12 tRNA(Met) + 30 tRNA(Phe) + 20 tRNA(Pro) + 34 tRNA(Ser) + 35 tRNA(Thr) + 13 tRNA(Trp) + 39 tRNA(Val) + 33 tRNA(Asp) + 31 tRNA (Glu) + PAS_chr2-1_0753_peptide  (cytoplasm)

15609. r_PAS_chr2-1_0756_peptide_translation
   5778 H2O + 2889 ATP + 2889 GTP + 59 L-Tyrosyl-tRNA(Tyr) + 87 L-Alanyl-tRNA(Ala) + 84 L-Arginyl-tRNA(Arg) + 75 L-Asparaginyl-tRNA(Asn) + 24 L-Cysteinyl-tRNA(Cys) + 44 L-Glutaminyl-tRNA(Gln) + 73 Glycyl-tRNA(Gly) + 21 L-Histidyl-tRNA(His) + 97 L-Isoleucyl-tRNA(Ile) + 137 L-Leucyl-tRNA(Leu) + 87 L-Lysine-tRNA (Lys) + 29 L-Methionyl-tRNA (Met) + 77 L-Phenylalanyl-tRNA(Phe) + 55 L-Prolyl-tRNA(Pro) + 111 L-Seryl-tRNA(Ser) + 92 L-Threonyl-tRNA(Thr) + 16 L-Tryptophanyl-tRNA(Trp) + 107 L-Valyl-tRNA(Val) + 79 L-Aspartyl-tRNA(Asp) + 90 L-Glutamyl-tRNA(Glu) -> 5778 H+ + 5778 Phosphate + 2889 ADP + 2889 GDP + 59 tRNA(Tyr) + 87 tRNA(Ala) + 84 tRNA(Arg) + 75 tRNA(Asn) + 24 tRNA(Cys) + 44 tRNA(Gln) + 73 tRNA(Gly) + 21 tRNA(His) + 97 tRNA(Ile) + 137 tRNA(Leu) + 87 tRNA(Lys) + 29 tRNA(Met) + 77 tRNA(Phe) + 55 tRNA(Pro) + 111 tRNA(Ser) + 92 tRNA(Thr) + 16 tRNA(Trp) + 107 tRNA(Val) + 79 tRNA(Asp) + 90 tRNA (Glu) + PAS_chr2-1_0756_peptide  (cytoplasm)

15610. r_PAS_chr2-1_0759_peptide_translation
   1806 H2O + 903 ATP + 903 GTP + 14 L-Tyrosyl-tRNA(Tyr) + 20 L-Alanyl-tRNA(Ala) + 12 L-Arginyl-tRNA(Arg) + 20 L-Asparaginyl-tRNA(Asn) + 11 L-Cysteinyl-tRNA(Cys) + 19 L-Glutaminyl-tRNA(Gln) + 18 Glycyl-tRNA(Gly) + 10 L-Histidyl-tRNA(His) + 32 L-Isoleucyl-tRNA(Ile) + 68 L-Leucyl-tRNA(Leu) + 33 L-Lysine-tRNA (Lys) + 13 L-Methionyl-tRNA (Met) + 30 L-Phenylalanyl-tRNA(Phe) + 20 L-Prolyl-tRNA(Pro) + 35 L-Seryl-tRNA(Ser) + 19 L-Threonyl-tRNA(Thr) + 7 L-Tryptophanyl-tRNA(Trp) + 29 L-Valyl-tRNA(Val) + 23 L-Aspartyl-tRNA(Asp) + 18 L-Glutamyl-tRNA(Glu) -> 1806 H+ + 1806 Phosphate + 903 ADP + 903 GDP + 14 tRNA(Tyr) + 20 tRNA(Ala) + 12 tRNA(Arg) + 20 tRNA(Asn) + 11 tRNA(Cys) + 19 tRNA(Gln) + 18 tRNA(Gly) + 10 tRNA(His) + 32 tRNA(Ile) + 68 tRNA(Leu) + 33 tRNA(Lys) + 13 tRNA(Met) + 30 tRNA(Phe) + 20 tRNA(Pro) + 35 tRNA(Ser) + 19 tRNA(Thr) + 7 tRNA(Trp) + 29 tRNA(Val) + 23 tRNA(Asp) + 18 tRNA (Glu) + PAS_chr2-1_0759_peptide  (cytoplasm)

15611. r_PAS_chr2-1_0760_peptide_translation
   946 H2O + 473 ATP + 473 GTP + 7 L-Tyrosyl-tRNA(Tyr) + 15 L-Alanyl-tRNA(Ala) + 16 L-Arginyl-tRNA(Arg) + 9 L-Asparaginyl-tRNA(Asn) + 3 L-Cysteinyl-tRNA(Cys) + 11 L-Glutaminyl-tRNA(Gln) + 11 Glycyl-tRNA(Gly) + L-Histidyl-tRNA(His) + 15 L-Isoleucyl-tRNA(Ile) + 23 L-Leucyl-tRNA(Leu) + 13 L-Lysine-tRNA (Lys) + 8 L-Methionyl-tRNA (Met) + 11 L-Phenylalanyl-tRNA(Phe) + 14 L-Prolyl-tRNA(Pro) + 16 L-Seryl-tRNA(Ser) + 13 L-Threonyl-tRNA(Thr) + 2 L-Tryptophanyl-tRNA(Trp) + 15 L-Valyl-tRNA(Val) + 11 L-Aspartyl-tRNA(Asp) + 22 L-Glutamyl-tRNA(Glu) -> 946 H+ + 946 Phosphate + 473 ADP + 473 GDP + 7 tRNA(Tyr) + 15 tRNA(Ala) + 16 tRNA(Arg) + 9 tRNA(Asn) + 3 tRNA(Cys) + 11 tRNA(Gln) + 11 tRNA(Gly) + tRNA(His) + 15 tRNA(Ile) + 23 tRNA(Leu) + 13 tRNA(Lys) + 8 tRNA(Met) + 11 tRNA(Phe) + 14 tRNA(Pro) + 16 tRNA(Ser) + 13 tRNA(Thr) + 2 tRNA(Trp) + 15 tRNA(Val) + 11 tRNA(Asp) + 22 tRNA (Glu) + PAS_chr2-1_0760_peptide  (cytoplasm)

15612. r_PAS_chr2-1_0763_peptide_translation
   1182 H2O + 591 ATP + 591 GTP + 12 L-Tyrosyl-tRNA(Tyr) + 16 L-Alanyl-tRNA(Ala) + 16 L-Arginyl-tRNA(Arg) + 13 L-Asparaginyl-tRNA(Asn) + 2 L-Cysteinyl-tRNA(Cys) + 11 L-Glutaminyl-tRNA(Gln) + 27 Glycyl-tRNA(Gly) + 7 L-Histidyl-tRNA(His) + 15 L-Isoleucyl-tRNA(Ile) + 29 L-Leucyl-tRNA(Leu) + 16 L-Lysine-tRNA (Lys) + 12 L-Methionyl-tRNA (Met) + 16 L-Phenylalanyl-tRNA(Phe) + 8 L-Prolyl-tRNA(Pro) + 19 L-Seryl-tRNA(Ser) + 20 L-Threonyl-tRNA(Thr) + L-Tryptophanyl-tRNA(Trp) + 22 L-Valyl-tRNA(Val) + 20 L-Aspartyl-tRNA(Asp) + 13 L-Glutamyl-tRNA(Glu) -> 1182 H+ + 1182 Phosphate + 591 ADP + 591 GDP + 12 tRNA(Tyr) + 16 tRNA(Ala) + 16 tRNA(Arg) + 13 tRNA(Asn) + 2 tRNA(Cys) + 11 tRNA(Gln) + 27 tRNA(Gly) + 7 tRNA(His) + 15 tRNA(Ile) + 29 tRNA(Leu) + 16 tRNA(Lys) + 12 tRNA(Met) + 16 tRNA(Phe) + 8 tRNA(Pro) + 19 tRNA(Ser) + 20 tRNA(Thr) + tRNA(Trp) + 22 tRNA(Val) + 20 tRNA(Asp) + 13 tRNA (Glu) + PAS_chr2-1_0763_peptide  (cytoplasm)

15613. r_PAS_chr2-1_0767_peptide_translation
   2678 H2O + 1339 ATP + 1339 GTP + 27 L-Tyrosyl-tRNA(Tyr) + 48 L-Alanyl-tRNA(Ala) + 33 L-Arginyl-tRNA(Arg) + 25 L-Asparaginyl-tRNA(Asn) + 4 L-Cysteinyl-tRNA(Cys) + 10 L-Glutaminyl-tRNA(Gln) + 57 Glycyl-tRNA(Gly) + 16 L-Histidyl-tRNA(His) + 43 L-Isoleucyl-tRNA(Ile) + 57 L-Leucyl-tRNA(Leu) + 39 L-Lysine-tRNA (Lys) + 5 L-Methionyl-tRNA (Met) + 25 L-Phenylalanyl-tRNA(Phe) + 40 L-Prolyl-tRNA(Pro) + 43 L-Seryl-tRNA(Ser) + 41 L-Threonyl-tRNA(Thr) + 14 L-Tryptophanyl-tRNA(Trp) + 57 L-Valyl-tRNA(Val) + 42 L-Aspartyl-tRNA(Asp) + 43 L-Glutamyl-tRNA(Glu) -> 2678 H+ + 2678 Phosphate + 1339 ADP + 1339 GDP + 27 tRNA(Tyr) + 48 tRNA(Ala) + 33 tRNA(Arg) + 25 tRNA(Asn) + 4 tRNA(Cys) + 10 tRNA(Gln) + 57 tRNA(Gly) + 16 tRNA(His) + 43 tRNA(Ile) + 57 tRNA(Leu) + 39 tRNA(Lys) + 5 tRNA(Met) + 25 tRNA(Phe) + 40 tRNA(Pro) + 43 tRNA(Ser) + 41 tRNA(Thr) + 14 tRNA(Trp) + 57 tRNA(Val) + 42 tRNA(Asp) + 43 tRNA (Glu) + PAS_chr2-1_0767_peptide  (cytoplasm)

15614. r_PAS_chr2-1_0769_peptide_translation
   2026 H2O + 1013 ATP + 1013 GTP + 16 L-Tyrosyl-tRNA(Tyr) + 42 L-Alanyl-tRNA(Ala) + 23 L-Arginyl-tRNA(Arg) + 28 L-Asparaginyl-tRNA(Asn) + 5 L-Cysteinyl-tRNA(Cys) + 17 L-Glutaminyl-tRNA(Gln) + 35 Glycyl-tRNA(Gly) + 12 L-Histidyl-tRNA(His) + 43 L-Isoleucyl-tRNA(Ile) + 35 L-Leucyl-tRNA(Leu) + 31 L-Lysine-tRNA (Lys) + 17 L-Methionyl-tRNA (Met) + 13 L-Phenylalanyl-tRNA(Phe) + 20 L-Prolyl-tRNA(Pro) + 33 L-Seryl-tRNA(Ser) + 29 L-Threonyl-tRNA(Thr) + 3 L-Tryptophanyl-tRNA(Trp) + 44 L-Valyl-tRNA(Val) + 28 L-Aspartyl-tRNA(Asp) + 32 L-Glutamyl-tRNA(Glu) -> 2026 H+ + 2026 Phosphate + 1013 ADP + 1013 GDP + 16 tRNA(Tyr) + 42 tRNA(Ala) + 23 tRNA(Arg) + 28 tRNA(Asn) + 5 tRNA(Cys) + 17 tRNA(Gln) + 35 tRNA(Gly) + 12 tRNA(His) + 43 tRNA(Ile) + 35 tRNA(Leu) + 31 tRNA(Lys) + 17 tRNA(Met) + 13 tRNA(Phe) + 20 tRNA(Pro) + 33 tRNA(Ser) + 29 tRNA(Thr) + 3 tRNA(Trp) + 44 tRNA(Val) + 28 tRNA(Asp) + 32 tRNA (Glu) + PAS_chr2-1_0769_peptide  (cytoplasm)

15615. r_PAS_chr2-1_0770_peptide_translation
   1942 H2O + 971 ATP + 971 GTP + 12 L-Tyrosyl-tRNA(Tyr) + 23 L-Alanyl-tRNA(Ala) + 28 L-Arginyl-tRNA(Arg) + 18 L-Asparaginyl-tRNA(Asn) + 7 L-Cysteinyl-tRNA(Cys) + 22 L-Glutaminyl-tRNA(Gln) + 25 Glycyl-tRNA(Gly) + 16 L-Histidyl-tRNA(His) + 42 L-Isoleucyl-tRNA(Ile) + 58 L-Leucyl-tRNA(Leu) + 22 L-Lysine-tRNA (Lys) + 13 L-Methionyl-tRNA (Met) + 17 L-Phenylalanyl-tRNA(Phe) + 22 L-Prolyl-tRNA(Pro) + 30 L-Seryl-tRNA(Ser) + 39 L-Threonyl-tRNA(Thr) + 3 L-Tryptophanyl-tRNA(Trp) + 32 L-Valyl-tRNA(Val) + 33 L-Aspartyl-tRNA(Asp) + 23 L-Glutamyl-tRNA(Glu) -> 1942 H+ + 1942 Phosphate + 971 ADP + 971 GDP + 12 tRNA(Tyr) + 23 tRNA(Ala) + 28 tRNA(Arg) + 18 tRNA(Asn) + 7 tRNA(Cys) + 22 tRNA(Gln) + 25 tRNA(Gly) + 16 tRNA(His) + 42 tRNA(Ile) + 58 tRNA(Leu) + 22 tRNA(Lys) + 13 tRNA(Met) + 17 tRNA(Phe) + 22 tRNA(Pro) + 30 tRNA(Ser) + 39 tRNA(Thr) + 3 tRNA(Trp) + 32 tRNA(Val) + 33 tRNA(Asp) + 23 tRNA (Glu) + PAS_chr2-1_0770_peptide  (cytoplasm)

15616. r_PAS_chr2-1_0771_peptide_translation
   2394 H2O + 1197 ATP + 1197 GTP + 25 L-Tyrosyl-tRNA(Tyr) + 42 L-Alanyl-tRNA(Ala) + 29 L-Arginyl-tRNA(Arg) + 25 L-Asparaginyl-tRNA(Asn) + 6 L-Cysteinyl-tRNA(Cys) + 18 L-Glutaminyl-tRNA(Gln) + 39 Glycyl-tRNA(Gly) + 14 L-Histidyl-tRNA(His) + 43 L-Isoleucyl-tRNA(Ile) + 49 L-Leucyl-tRNA(Leu) + 36 L-Lysine-tRNA (Lys) + 15 L-Methionyl-tRNA (Met) + 29 L-Phenylalanyl-tRNA(Phe) + 26 L-Prolyl-tRNA(Pro) + 51 L-Seryl-tRNA(Ser) + 40 L-Threonyl-tRNA(Thr) + 9 L-Tryptophanyl-tRNA(Trp) + 30 L-Valyl-tRNA(Val) + 35 L-Aspartyl-tRNA(Asp) + 37 L-Glutamyl-tRNA(Glu) -> 2394 H+ + 2394 Phosphate + 1197 ADP + 1197 GDP + 25 tRNA(Tyr) + 42 tRNA(Ala) + 29 tRNA(Arg) + 25 tRNA(Asn) + 6 tRNA(Cys) + 18 tRNA(Gln) + 39 tRNA(Gly) + 14 tRNA(His) + 43 tRNA(Ile) + 49 tRNA(Leu) + 36 tRNA(Lys) + 15 tRNA(Met) + 29 tRNA(Phe) + 26 tRNA(Pro) + 51 tRNA(Ser) + 40 tRNA(Thr) + 9 tRNA(Trp) + 30 tRNA(Val) + 35 tRNA(Asp) + 37 tRNA (Glu) + PAS_chr2-1_0771_peptide  (cytoplasm)

15617. r_PAS_chr2-1_0775_peptide_translation
   1438 H2O + 719 ATP + 719 GTP + 19 L-Tyrosyl-tRNA(Tyr) + 18 L-Alanyl-tRNA(Ala) + 17 L-Arginyl-tRNA(Arg) + 23 L-Asparaginyl-tRNA(Asn) + 5 L-Cysteinyl-tRNA(Cys) + 12 L-Glutaminyl-tRNA(Gln) + 19 Glycyl-tRNA(Gly) + 10 L-Histidyl-tRNA(His) + 25 L-Isoleucyl-tRNA(Ile) + 45 L-Leucyl-tRNA(Leu) + 23 L-Lysine-tRNA (Lys) + 7 L-Methionyl-tRNA (Met) + 16 L-Phenylalanyl-tRNA(Phe) + 13 L-Prolyl-tRNA(Pro) + 29 L-Seryl-tRNA(Ser) + 13 L-Threonyl-tRNA(Thr) + 3 L-Tryptophanyl-tRNA(Trp) + 21 L-Valyl-tRNA(Val) + 24 L-Aspartyl-tRNA(Asp) + 17 L-Glutamyl-tRNA(Glu) -> 1438 H+ + 1438 Phosphate + 719 ADP + 719 GDP + 19 tRNA(Tyr) + 18 tRNA(Ala) + 17 tRNA(Arg) + 23 tRNA(Asn) + 5 tRNA(Cys) + 12 tRNA(Gln) + 19 tRNA(Gly) + 10 tRNA(His) + 25 tRNA(Ile) + 45 tRNA(Leu) + 23 tRNA(Lys) + 7 tRNA(Met) + 16 tRNA(Phe) + 13 tRNA(Pro) + 29 tRNA(Ser) + 13 tRNA(Thr) + 3 tRNA(Trp) + 21 tRNA(Val) + 24 tRNA(Asp) + 17 tRNA (Glu) + PAS_chr2-1_0775_peptide  (cytoplasm)

15618. r_PAS_chr2-1_0776_peptide_translation
   3614 H2O + 1807 ATP + 1807 GTP + 27 L-Tyrosyl-tRNA(Tyr) + 71 L-Alanyl-tRNA(Ala) + 29 L-Arginyl-tRNA(Arg) + 54 L-Asparaginyl-tRNA(Asn) + 5 L-Cysteinyl-tRNA(Cys) + 30 L-Glutaminyl-tRNA(Gln) + 77 Glycyl-tRNA(Gly) + 16 L-Histidyl-tRNA(His) + 55 L-Isoleucyl-tRNA(Ile) + 76 L-Leucyl-tRNA(Leu) + 70 L-Lysine-tRNA (Lys) + 15 L-Methionyl-tRNA (Met) + 48 L-Phenylalanyl-tRNA(Phe) + 36 L-Prolyl-tRNA(Pro) + 70 L-Seryl-tRNA(Ser) + 40 L-Threonyl-tRNA(Thr) + 10 L-Tryptophanyl-tRNA(Trp) + 73 L-Valyl-tRNA(Val) + 45 L-Aspartyl-tRNA(Asp) + 56 L-Glutamyl-tRNA(Glu) -> 3614 H+ + 3614 Phosphate + 1807 ADP + 1807 GDP + 27 tRNA(Tyr) + 71 tRNA(Ala) + 29 tRNA(Arg) + 54 tRNA(Asn) + 5 tRNA(Cys) + 30 tRNA(Gln) + 77 tRNA(Gly) + 16 tRNA(His) + 55 tRNA(Ile) + 76 tRNA(Leu) + 70 tRNA(Lys) + 15 tRNA(Met) + 48 tRNA(Phe) + 36 tRNA(Pro) + 70 tRNA(Ser) + 40 tRNA(Thr) + 10 tRNA(Trp) + 73 tRNA(Val) + 45 tRNA(Asp) + 56 tRNA (Glu) + PAS_chr2-1_0776_peptide  (cytoplasm)

15619. r_PAS_chr2-1_0777_peptide_translation
   1438 H2O + 719 ATP + 719 GTP + 18 L-Tyrosyl-tRNA(Tyr) + 13 L-Alanyl-tRNA(Ala) + 24 L-Arginyl-tRNA(Arg) + 24 L-Asparaginyl-tRNA(Asn) + 11 L-Cysteinyl-tRNA(Cys) + 13 L-Glutaminyl-tRNA(Gln) + 23 Glycyl-tRNA(Gly) + 11 L-Histidyl-tRNA(His) + 28 L-Isoleucyl-tRNA(Ile) + 30 L-Leucyl-tRNA(Leu) + 26 L-Lysine-tRNA (Lys) + 7 L-Methionyl-tRNA (Met) + 9 L-Phenylalanyl-tRNA(Phe) + 17 L-Prolyl-tRNA(Pro) + 21 L-Seryl-tRNA(Ser) + 24 L-Threonyl-tRNA(Thr) + 4 L-Tryptophanyl-tRNA(Trp) + 20 L-Valyl-tRNA(Val) + 13 L-Aspartyl-tRNA(Asp) + 23 L-Glutamyl-tRNA(Glu) -> 1438 H+ + 1438 Phosphate + 719 ADP + 719 GDP + 18 tRNA(Tyr) + 13 tRNA(Ala) + 24 tRNA(Arg) + 24 tRNA(Asn) + 11 tRNA(Cys) + 13 tRNA(Gln) + 23 tRNA(Gly) + 11 tRNA(His) + 28 tRNA(Ile) + 30 tRNA(Leu) + 26 tRNA(Lys) + 7 tRNA(Met) + 9 tRNA(Phe) + 17 tRNA(Pro) + 21 tRNA(Ser) + 24 tRNA(Thr) + 4 tRNA(Trp) + 20 tRNA(Val) + 13 tRNA(Asp) + 23 tRNA (Glu) + PAS_chr2-1_0777_peptide  (cytoplasm)

15620. r_PAS_chr2-1_0778_peptide_translation
   3610 H2O + 1805 ATP + 1805 GTP + 46 L-Tyrosyl-tRNA(Tyr) + 35 L-Alanyl-tRNA(Ala) + 39 L-Arginyl-tRNA(Arg) + 45 L-Asparaginyl-tRNA(Asn) + 8 L-Cysteinyl-tRNA(Cys) + 26 L-Glutaminyl-tRNA(Gln) + 51 Glycyl-tRNA(Gly) + 28 L-Histidyl-tRNA(His) + 60 L-Isoleucyl-tRNA(Ile) + 81 L-Leucyl-tRNA(Leu) + 49 L-Lysine-tRNA (Lys) + 17 L-Methionyl-tRNA (Met) + 51 L-Phenylalanyl-tRNA(Phe) + 44 L-Prolyl-tRNA(Pro) + 83 L-Seryl-tRNA(Ser) + 53 L-Threonyl-tRNA(Thr) + 21 L-Tryptophanyl-tRNA(Trp) + 49 L-Valyl-tRNA(Val) + 60 L-Aspartyl-tRNA(Asp) + 56 L-Glutamyl-tRNA(Glu) -> 3610 H+ + 3610 Phosphate + 1805 ADP + 1805 GDP + 46 tRNA(Tyr) + 35 tRNA(Ala) + 39 tRNA(Arg) + 45 tRNA(Asn) + 8 tRNA(Cys) + 26 tRNA(Gln) + 51 tRNA(Gly) + 28 tRNA(His) + 60 tRNA(Ile) + 81 tRNA(Leu) + 49 tRNA(Lys) + 17 tRNA(Met) + 51 tRNA(Phe) + 44 tRNA(Pro) + 83 tRNA(Ser) + 53 tRNA(Thr) + 21 tRNA(Trp) + 49 tRNA(Val) + 60 tRNA(Asp) + 56 tRNA (Glu) + PAS_chr2-1_0778_peptide  (cytoplasm)